filtered-Reactions.tbl (DriesClose/Validation-PaRMMoSaHN): fluoroacetate and fluorothreonine biosynthesis
Organism: an organism or community that the file does not name
11 reactions and 2 genes.

1. Adenosine:phosphate alpha-D-ribosyltransferase (rxn01138_c0), EC 2.4.2.1
   Phosphate + Adenosine <=> Ribose 1-phosphate + Adenine  (cytosol)
   Genes: BPNJPA_00385
   KEGG R01561; MetaNetX MNXR103343

2. Deoxyadenosine:orthophosphate ribosyltransferase (rxn01859_c0), EC 2.4.2.1
   Phosphate + Deoxyadenosine <=> Adenine + deoxyribose-1-phosphate  (cytosol)
   Genes: BPNJPA_00385
   KEGG R02557; MetaNetX MNXR103344

3. Deoxyguanosine:orthophosphate ribosyltransferase (rxn01446_c0), EC 2.4.2.2, 2.4.2.4
   Phosphate + Deoxyguanosine <=> Guanine + deoxyribose-1-phosphate  (cytosol)
   Genes: BPNJPA_00385 or BPNJPA_00405
   KEGG R01969; MetaNetX MNXR103346

4. guanosine:phosphate alpha-D-ribosyltransferase (rxn01548_c0), EC 2.4.2.1
   Phosphate + Guanosine <=> Ribose 1-phosphate + Guanine  (cytosol)
   Genes: BPNJPA_00385
   KEGG R02147; MetaNetX MNXR103345

5. inosine:phosphate alpha-D-ribosyltransferase (rxn01358_c0), EC 2.4.2.1
   Phosphate + Inosine <=> Ribose 1-phosphate + HYXN  (cytosol)
   Genes: BPNJPA_00385
   KEGG R01863; MetaNetX MNXR103347

6. Deoxyinosine:orthophosphate ribosyltransferase (rxn01985_c0), EC 2.4.2.2, 2.4.2.4
   Phosphate + Deoxyinosine <=> HYXN + deoxyribose-1-phosphate  (cytosol)
   Genes: BPNJPA_00385 or BPNJPA_00405
   KEGG R02748; MetaNetX MNXR103348

7. deoxyuridine:orthophosphate 2-deoxy-D-ribosyltransferase (rxn01799_c0), EC 2.4.2.2, 2.4.2.4
   Phosphate + Deoxyuridine <=> Uracil + deoxyribose-1-phosphate  (cytosol)
   Genes: BPNJPA_00385 or BPNJPA_00405
   KEGG R02484; MetaNetX MNXR97818

8. purine-nucleoside:phosphate ribosyltransferase (rxn01684_c0), EC 2.4.2.1
   Phosphate + Nebularine <=> Ribose 1-phosphate + Purine  (cytosol)
   Genes: BPNJPA_00385
   KEGG R08368; MetaNetX MNXR103350

9. N-Ribosylnicotinamide:orthophosphate ribosyltransferase (rxn01646_c0), EC 2.4.2.1
   Phosphate + N-Ribosylnicotinamide => H+ + Ribose 1-phosphate + Nicotinamide  (cytosol)
   Genes: BPNJPA_00385
   KEGG R02294; MetaNetX MNXR103048

10. Nicotinate D-ribonucleoside:orthophosphate ribosyltransferase (rxn01647_c0), EC 2.4.2.1
   Phosphate + Nicotinate D-ribonucleoside => H+ + Ribose 1-phosphate + Niacin  (cytosol)
   Genes: BPNJPA_00385
   KEGG R02295; MetaNetX MNXR102011

11. Xanthosine:orthophosphate ribosyltransferase (rxn01649_c0), EC 2.4.2.1
   Phosphate + Xanthosine => Ribose 1-phosphate + XAN  (cytosol)
   Genes: BPNJPA_00385
   KEGG R02297; MetaNetX MNXR103349

Genes: BPNJPA_00385, BPNJPA_00405